Gut microbiome atlas model msp_0325, a genome-scale metabolic model of Ruminococcus sp. UNK.MGS-30 (metagenomic species pangenome msp_0325): subsystems with one or two reactions
The model file names no subsystems; reactions are grouped by the subsystem or pathway that their identifiers have in BiGG, VMH, KEGG or MetaCyc, so a group may be only a fragment of its pathway.

(aminomethyl)phosphonate degradation
- H2O + PPi -> 2 Phosphate + 2 H+ in the cytosol. Pyrophosphate phosphohydrolase (EC 3.6.1.1), no gene assigned.

pyruvate fermentation to acetate and lactate I
- NAD + CoA + Pyruvate -> NADH + CO2 + Acetyl-CoA in the cytosol. pyruvate:NAD+ 2-oxidoreductase (CoA-acetylating) (EC 1.2.4.1, 1.8.1.4, 2.3.1.12, 1.2.1.51), no gene assigned.

superoxide radicals degradation
- 2 O2- -> O2 + H2O2 in the cytosol. Superoxide:superoxide oxidoreductase (EC 1.15.1.1), no gene assigned.

Synthesis and degradation of ketone bodies
- HMG-CoA <-> Acetyl-CoA + Acetoacetate in the cytosol. (S)-3-Hydroxy-3-methylglutaryl-CoA acetoacetate-lyase (EC 4.1.3.4), no gene assigned.
- Succinyl-CoA + Acetoacetate <-> Succinate + Acetoacetyl-CoA in the cytosol. Succinyl-CoA:3-oxo-acid CoA-transferase (EC 2.8.3.5), no gene assigned.

superpathway of chorismate metabolism
- H2O + GTP -> Formate + H+ + 7,8-Dihydroneopterin 3'-triphosphate in the cytosol. GTP 7,8-8,9-dihydrolase (EC 3.5.4.16), no gene assigned.

Lysine degradation
- L-Lysine + H+ -> CO2 + Cadaverine in the cytosol. L-Lysine carboxy-lyase (EC 4.1.1.18), no gene assigned.
- Glycine + 4-Trimethylammoniobutanal <-> 3-Hydroxy-N6,N6,N6-trimethyl-L-lysine in the cytosol. 5,10-Methylenetetrahydrofolate:glycine hydroxymethyltransferase (EC 2.1.2.1, 4.1.2.-), no gene assigned.

S-methyl-5-thio-alpha-D-ribose 1-phosphate degradation II
- MTTL + O-Acetyl-L-homoserine -> Acetate + L-Methionine + H+ in the cytosol. O-Acetyl-L-homoserine acetate-lyase (adding methanethiol) (EC 2.5.1.49, 4.2.99.10), no gene assigned.

beta-alanine biosynthesis II
- ATP + CoA + H+ + Propionate -> PPi + AMP + Propionyl-CoA in the cytosol. Propanoate:CoA ligase (AMP-forming) (EC 6.2.1.17, 6.2.1.1), no gene assigned.

Carbon fixation in photosynthetic organisms
- D-fructose-6-phosphate + Glyceraldehyde3-phosphate <-> D-Xylulose5-phosphate + D-Erythrose4-phosphate in the cytosol. D-Fructose 6-phosphate:D-glyceraldehyde-3-phosphate glycolaldehyde (EC 2.2.1.1), no gene assigned.
- Sedoheptulose 1,7-bisphosphate <-> Glycerone-phosphate + D-Erythrose4-phosphate in the cytosol. Sedoheptulose 1,7-bisphosphate D-glyceraldehyde-3-phosphate-lyase (EC 4.1.2.13), no gene assigned.

Biotin metabolism
- PPi + Biotinyl-5-AMP -> ATP + H+ + BIOT in the cytosol. Biotin:CoA ligase (AMP-forming) (EC 6.2.1.11, 6.3.4.9, 6.3.4.10, 6.3.4.11, 6.3.4.15), no gene assigned.
- Biotinyl-5-AMP + Apo-[carboxylase] -> AMP + Holo-[carboxylase] in the cytosol. Biotinyl-5'-AMP:apo-[carboxylase] ligase (AMP-forming) (EC 6.3.4.9, 6.3.4.10, 6.3.4.11, 6.3.4.15), no gene assigned.

Inositol phosphate metabolism
- H2O + Inositol 1-phosphate -> Phosphate + H+ + L-Inositol in the cytosol. myo-Inositol 1-phosphate phosphahydrolase (EC 3.1.3.25), no gene assigned.
- H2O + Inositol 4-phosphate -> Phosphate + H+ + L-Inositol in the cytosol. myo-Inositol 4-phosphate phosphahydrolase (EC 3.1.3.25), no gene assigned.

succinoglycan biosynthesis
- UDP-galactose + Undecaprenylphosphate <-> UMP + alpha-D-Galactosyl-diphosphoundecaprenol in the cytosol. UDP galactose:undecaprenyl-phosphate galactose phosphotransferase (EC 2.7.8.6), no gene assigned.

D-arabinose degradation II
- D-Arabinose <-> D-Ribulose in the cytosol. D-Arabinose ketol-isomerase (EC 5.3.1.3), no gene assigned.

sedoheptulose bisphosphate bypass
- ATP + Sedoheptulose7-phosphate -> ADP + Sedoheptulose 1,7-bisphosphate in the cytosol. ATP:Sedoheptulose 7-phosphate 1-phosphotransferase (EC 2.7.1.11), no gene assigned.

L-lysine biosynthesis I
- Pyruvate + L-Aspartate4-semialdehyde -> 2 H2O + H+ + Dihydrodipicolinate in the cytosol. L-Aspartate-4-semialdehyde hydro-lyase (adding pyruvate and (EC 4.2.1.52), no gene assigned.

Phosphonate and phosphinate metabolism
- CTP + H+ + 2-Trimethylaminoethylphosphonate <-> PPi + CMP-2-trimethylaminoethylphosphonate in the cytosol. CTP:choline-phosphate cytidylyltransferase (EC 2.7.7.15), no gene assigned.
- Acetyl-CoA + Demethylphosphinothricin <-> CoA + N-Adpt in the cytosol. acetyl-CoA:demethylphosphinothricin N-acetyltransferase (EC 2.3.1.-, 2.3.1.183), no gene assigned.

Furfural degradation
- ATP + CoA + H+ + 2-Furoate -> PPi + AMP + 2-Furoyl-CoA in the cytosol. 2-Furoate:CoA ligase (AMP-forming) (EC 6.2.1.31), no gene assigned.

methylglyoxal degradation VI
- NADH + H+ + D-Lactaldehyde -> NAD + (R)-1,2-Propanediol in the cytosol. (R)-Propane-1,2-diol:NAD+ oxidoreductase (EC 1.1.1.77), no gene assigned.

Benzoate degradation
- H+ + 4-Carboxymuconolactone <-> CO2 + 3-oxoadipate-enol-lactone in the cytosol. 4-Carboxymuconolactone carboxy-lyase (EC 4.1.1.44), no gene assigned.

superpathway of seleno-compound metabolism
- O-Acetyl-L-serine + Selenide <-> Acetate + H+ + Selenocysteine in the cytosol. O3-Acetyl-L-serine acetate-lyase (adding hydrogen sulfide) (EC 2.5.1.47), no gene assigned.

D-Arginine and D-ornithine metabolism
- H2O + NADP + 2,4-Diaminopentanoate <-> NADPH + NH3 + H+ + 2-Amino-4-oxopentanoate in the cytosol. D-threo-2,4-diaminopentanoate:NADP+ oxidoreductase(phosphorylating) (EC 1.2.1.12, 1.4.1.12), no gene assigned.

Lipopolysaccharide biosynthesis
- H2O + UDP-3-O-(beta-hydroxymyristoyl)-N-acetylglucosamine -> Acetate + UDP-3-O-(beta-hydroxymyristoyl)-D-glucosamine in the cytosol. UDP-3-O-acetylglucosamine deacetylase (EC 3.5.1.-), no gene assigned.
- ATP + Lipid A disaccharide -> ADP + Lipid IV(A) in the cytosol. ATP:2,3,2',3'-tetrakis(3-hydroxytetradecanoyl)-D-glucosaminyl-beta- (EC 2.7.1.130), no gene assigned.

lactose degradation II
- H2O + 3-Ketolactose -> beta-D-Glucose + 3-Keto-beta-D-galactose in the cytosol. 3-Ketolactose galactohydrolase (EC 3.2.1.23), no gene assigned.

Phenylpropanoid biosynthesis
- H2O + beta-D-Glucosyl-2-coumarinate -> D-Glucose + 2-Coumarinate in the cytosol. beta-D-Glucosyl-2-coumarinate glucohydrolase (EC 3.2.1.21), no gene assigned.

Caprolactam degradation
- NADPH + H+ + 6-Oxohexanoate -> NADP + 6-Hydroxyhexanoate in the cytosol. 6-Hydroxyhexanoate:NADP+ oxidoreductase (EC 1.1.1.2), no gene assigned.

poly(ribitol phosphate) wall teichoic acid biosynthesis I (B. subtilis)
- UDP-N-acetyl-D-mannosamine + Undecaprenyl diphospho N-acetyl-glucosamine <-> UDP + N-Acetyl-beta-D-mannosaminyl-1,4-N-acetyl-D- glucosaminyldiphosphoundecaprenol in the cytosol. UDP-N-acetyl-D-mannosamine:N-acetyl-beta-D- (EC 2.4.1.187), no gene assigned.

Aminobenzoate degradation
- 2 H2O + Cyanobenzene <-> NH3 + Benzoate in the cytosol. Nitrile aminohydrolase (EC 3.5.5.1), no gene assigned.

Butirosin and neomycin biosynthesis
- NADH + FMN + H+ -> NAD + FMNH2 in the cytosol. FMNH2:NAD+ oxidoreductase (EC 1.5.1.29), no gene assigned.
- NADPH + FMN + H+ -> NADP + FMNH2 in the cytosol. FMNH2:NADP+ oxidoreductase (EC 1.5.1.29), no gene assigned.

Isoflavonoid biosynthesis
- NADPH + H+ + 2'-Hydroformononetin <-> NADP + Vestitone in the cytosol. vestitone:NADP+ oxidoreductase (EC 1.3.1.45), no gene assigned.

Biosynthesis of ansamycins
- ribose-5-phosphate + Aminofructose 6-phosphate -> Sedoheptulose7-phosphate + Iminoerythrose 4-phosphate in the cytosol. sedoheptulose-7-phosphate:D-glyceraldehyde-3-phosphate (EC 2.2.1.1), no gene assigned.

Naphthalene degradation
- NADH + H+ + 1-Naphthaldehyde -> NAD + 1-Naphthalenemethanol in the cytosol. alcohol:NAD+ oxidoreductase (EC 1.1.1.1), no gene assigned.
- NADH + H+ + 2-Naphthaldehyde -> NAD + (2-Naphthyl)methanol in the cytosol. alcohol:NAD+ oxidoreductase (EC 1.1.1.1), no gene assigned.

adenosylcobalamin biosynthesis II (aerobic)
- S-Adenosyl-homocysteine + H+ + Precorrin 2 -> S-Adenosyl-L-methionine + Precorrin 1 in the cytosol. S-adenosyl-L-methionine:precorrin-1 C-methyltransferase (EC 2.1.1.107), no gene assigned.
- S-Adenosyl-homocysteine + H+ + Precorrin 1 -> S-Adenosyl-L-methionine + UroporphyrinogenIII in the cytosol. S-adenosyl-L-methionine:uroporphyrinogen-III C-methyltransferase (EC 2.1.1.107), no gene assigned.

long-chain fatty acid activation
- ATP + CoA + H+ + Myristic acid -> PPi + AMP + Myristoyl-CoA in the cytosol. fatty-acid--CoA ligase (tetradecanoate) (EC 6.2.1.3), no gene assigned.

N-Glycan biosynthesis
- GDP-mannose + Dolichyl phosphate <-> GDP + Dolichyl phosphate D-mannose in the cytosol. GDPmannose:dolichyl-phosphate O-beta-D-mannosyltransferase (EC 2.4.1.83), no gene assigned.

S-adenosyl-L-methionine cycle I
- S-Ribosylhomocysteine -> Homocysteine + 4-5-dihydroxy-2-3-pentanedione in the cytosol. S-(5-deoxy-D-ribos-5-yl)-L-homocysteine homocysteine-lyase (EC 4.4.1.21), no gene assigned.

Ether lipid metabolism
- Acyl-CoA + 1-Alkyl-sn-glycero-3-phosphate -> CoA + 2-Acyl-1-alkyl-sn-glycero-3-phosphate in the cytosol. Acetyl-CoA:1-alkyl-sn-glycero-3-phosphate 2-O-acetyltransferase (EC 2.3.1.51), no gene assigned.

Penicillin and cephalosporin biosynthesis
- H2O + Penam -> H+ + Penicilloic acid in the cytosol. Penicillin hydrolase (EC 3.5.2.6), no gene assigned.

UREA CYCLE
- 2 ATP + NH3 + H2CO3 -> 2 ADP + Phosphate + H+ + Carbamoylphosphate in the cytosol. rxn07456 (EC 6.3.5.5), no gene assigned.

vancomycin resistance I
- H2O + Ala-Ala <-> 2 D-Alanine in the cytosol. D-Ala-D-Ala dipeptidase (EC 3.4.13.22, 3.4.17.14), no gene assigned.

Ascorbate and aldarate metabolism
- H2O + L-Galactose 1-phosphate -> Phosphate + H+ + L-Galactose in the cytosol. rxn07489 (EC 3.1.3.-), no gene assigned.
- H2O + L-Ascorbate 6-phosphate -> 3-keto-L-gulonate-6-phosphate in the cytosol. L-ascorbate 6-phosphate lactonase (EC 3.1.1.-), no gene assigned.

Biosynthesis of unsaturated fatty acids
- NADPH + H+ + 3-Oxostearoyl-CoA -> NADP + 3-Hydroxystearoyl-CoA in the cytosol. rxn07573 (EC 1.1.1.-), no gene assigned.

Styrene degradation
- NH3 + PACT -> 2 H2O + H+ + Benzyl cyanide in the cytosol. phenylacetonitrile aminohydrolase (EC 3.5.5.1), no gene assigned.

superpathway of cytosolic glycolysis (plants), pyruvate dehydrogenase and TCA cycle
- NAD + CoA + 2-Oxoglutarate -> NADH + CO2 + Succinyl-CoA in the cytosol. 2-Oxogluterate dehydrogenase (EC 1.2.4.2, 1.8.1.4, 2.3.1.61), no gene assigned.

superpathway of fatty acid biosynthesis II (plant)
- NADH + H+ + (2E)-Hexadecenoyl-[acp] -> NAD + Palmitoyl-ACP in the cytosol. enoyl-[acyl-carrier-protein] reductase (NADH) (n-C16:0) (EC 1.3.1.9), no gene assigned.

superpathway of branched chain amino acid biosynthesis
- NADPH + H+ + 2-Aceto-2-hydroxybutanoate -> NADP + 2,3-Dihydroxy-3-methylvalerate in the cytosol. ketol-acid reductoisomerase (2-Acetolactate) (EC 1.1.1.86), no gene assigned.

spermine and spermidine degradation I
- Acetyl-CoA + Spermidine -> CoA + H+ + N1-Acetylspermidine in the cytosol. Spermidine acetyltransferase (EC 2.3.1.57), no gene assigned.

superpathway of phospholipid biosynthesis I (bacteria)
- Glycerol-3-phosphate + strcoa -> CoA + 1-octadecanoyl-sn-glycerol 3-phosphate in the cytosol. stearoyl-glycerol-3-phosphate O-acyltransferase (EC 2.3.1.15), no gene assigned.

Flavone and flavonol biosynthesis
- H2O + Luteolin 7-O-[beta-D-glucuronosyl-(1->2)-beta-D-glucuronide]-4'-O-beta-D- glucuronide -> Glucuronate + Luteolin 7-O-beta-D-diglucuronide in the cytosol. beta-D-glucuronoside glucuronosohydrolase (EC 3.2.1.31), no gene assigned.

Chloroalkane and chloroalkene degradation
- NAD + trans-3-Chloro-2-propene-1-ol <-> NADH + H+ + 3-Chloroallyl aldehyde in the cytosol. trans-3-Chloro-2-propene-1-ol:NAD+ oxidoreductase (EC 1.1.1.1), no gene assigned.
- NAD + cis-3-Chloro-2-propene-1-ol <-> NADH + H+ + cis-3-Chloroallyl aldehyde in the cytosol. cis-3-Chloro-2-propene-1-ol:NAD+ oxidoreductase (EC 1.1.1.1), no gene assigned.

ketogluconate metabolism
- NADP + L-Sorbosonate <-> NADPH + H+ + 2,5-diketo-D-gluconate in the cytosol. 2-dehydro-L-idonate:NADP+ 5-oxidoreductase (EC 1.1.1.274), no gene assigned.

ATP biosynthesis
- ADP [cytosol] + Phosphate [cytosol] + 4 H+ [extracellularC] -> H2O [cytosol] + ATP [cytosol] + 3 H+ [cytosol]. ATP synthase (four protons for one ATP) (periplasm) (EC 3.6.3.14, 7.1.2.2), no gene assigned.

L-leucine degradation I
- ADP + Phosphate + Isovaleryl-CoA -> ATP + CoA + Isovaleric acid in the cytosol. 4-Methyl-2-oxopentanoate:NAD+ oxidoreductase (EC 1.2.1.25), no gene assigned.